One subsystem of SRR9205608.asm1 (Gibbons-Lab/2021_microbiome_course_data), a genome-scale metabolic model of an organism or community that the file does not name: 4 reactions and 2 genes.
The model file names no subsystems; reactions are grouped by the subsystem or pathway that their identifiers have in BiGG, VMH, KEGG or MetaCyc, so a group may be only a fragment of its pathway.

reaction | equation | compartment | EC | gene rule | PMID
CHOLINE-SULFATASE-RXN | Choline sulfate + H2O -> Choline + H+ + Sulfate | cytosol | 3.1.6.6 | k141_110_39 | -
Glycine betaine demethylase | Glycine betaine + H2O + O2 -> N,N-Dimethylglycine + Formaldehyde + Hydrogen peroxide | cytosol | - | - | -
Dimethylglycine dehydrogenase | N,N-Dimethylglycine + H2O + NAD+ <-> Formaldehyde + H+ + NADH + Sarcosine | cytosol | - | - | -
Sarcosine oxidase  tetrahydrofolate dependent | O2 + Sarcosine + 5,6,7,8-Tetrahydrofolate -> Glycine + Hydrogen peroxide + 5,10-Methylenetetrahydrofolate | cytosol | - | k141_89_64 | -

Genes: k141_110_39, k141_89_64

Subsystem: Alternate Carbon and Nitrogen source, Amines and Polyamines Metabolism